# phospholipid biosynthesis CL(15:0cyclo/15:0cyclo/19:0cycv8c/16:1(9Z)) (PW001090)

Organism: Escherichia coli K-12 MG1655
Source: ECMDB

## Proteins
1-acyl-sn-glycerol-3-phosphate acyltransferase (plsC, b3018, P26647); Acyl carrier protein (acpP, b1094, P0A6A8); CDP-diacylglycerol--glycerol-3-phosphate 3-phosphatidyltransferase (pgsA, b1912, P0ABF8); CDP-diacylglycerol--serine O-phosphatidyltransferase (pssA, b2585, P23830); Cardiolipin synthase C (clsC, b1046, P75919); Glycerol-3-phosphate acyltransferase (plsB, b4041, P0A7A7); Glycerol-3-phosphate dehydrogenase [NAD(P)+] (gpsA, b3608, P0A6S7); Phosphatidate cytidylyltransferase (cdsA, b0175, P0ABG1); Phosphatidylglycerophosphatase A (pgpA, b0418, P18200); Phosphatidylglycerophosphatase B (pgpB, b1278, P0A924); Phosphatidylserine decarboxylase proenzyme (psd, b4160, P0A8K1)

## Metabolites
CDP-DG(19:1(9Z)/18:1(9Z)); CL(15:0cyclo/15:0cyclo/19:0cycv8c/16:1(9Z)); Carbon dioxide; Coenzyme A; Cytidine monophosphate; Cytidine triphosphate; DG(19:1(9Z)/18:1(9Z)/0:0); Dihydroxyacetone phosphate; Ethanolamine; Glycerol 3-phosphate; Hydrogen ion; L-Serine; LPA(18:1(9Z)/0:0); NADP; NADPH; Octadecenoyl-CoA (N-C18:1CoA); PE(15:0/19:iso); PG(15:0/16:1); PG(16:1(9Z)/16:1(9Z)); PGP(16:1(9Z)/16:1(9Z)); PGP(18:1(9Z)/18:1(9Z)); PS(15:0/19:iso); PS(19:iso/18:1(9Z)); Phosphate; Pyrophosphate; Stearoyl-CoA; Water

## Reactions of these enzymes among the pathway's metabolites
1. Dihydroxyacetone phosphate + Hydrogen Ion + NADPH => NADP + Glycerol 3-phosphate; enzyme: Glycerol-3-phosphate dehydrogenase [NAD(P)+] (gpsA)
2. DG(19:1(9Z)/18:1(9Z)/0:0) + Hydrogen Ion + Cytidine triphosphate => Pyrophosphate + CDP-DG(19:1(9Z)/18:1(9Z)); enzyme: Phosphatidate cytidylyltransferase (cdsA)
3. CDP-DG(19:1(9Z)/18:1(9Z)) + Glycerol 3-phosphate => Hydrogen Ion + Cytidine monophosphate + PGP(18:1(9Z)/18:1(9Z)); enzyme: CDP-diacylglycerol--glycerol-3-phosphate 3-phosphatidyltransferase (pgsA)
4. Water + PGP(16:1(9Z)/16:1(9Z)) => Phosphate + PG(16:1(9Z)/16:1(9Z)); enzyme: Phosphatidylglycerophosphatase A (pgpA), Phosphatidylglycerophosphatase B (pgpB)